SsalmonicidaATCC50377 (maureencarey/paradigm): Transport (part 2 of 2)
Organism: an organism or community that the file does not name
140 reactions and 34 genes.
The model file names no subsystems; reactions are grouped by the subsystem or pathway that their identifiers have in BiGG, VMH, KEGG or MetaCyc, so a group may be only a fragment of its pathway.

79. Phosphatidate transport via ABC system (n-C18:1, periplasm) (PA181abcppc)
   ATP [cytosol] + H2O [cytosol] + 1,2-dioctadec-11-enoyl-sn-glycerol 3-phosphate [cytosol] → ADP [cytosol] + H+ [cytosol] + 1,2-dioctadec-11-enoyl-sn-glycerol 3-phosphate [extracellular space] + Phosphate [cytosol]
   Genes: SS50377_12779-t26_1-p1 or SS50377_13245-t26_1-p1 or SS50377_16376-t26_1-p1 or SS50377_19035-t26_1-p1

80. Sulfite transport via ABC system (periplasm) (SO3abcppc)
   ATP [cytosol] + H2O [cytosol] + Sulfite [extracellular space] → ADP [cytosol] + H+ [cytosol] + Phosphate [cytosol] + Sulfite [cytosol]
   Genes: SS50377_11567-t26_1-p1

81. Phosphatidylethanolamine transport via ABC system (n-C14:1, periplasm) (PE141abcppc)
   ATP [cytosol] + H2O [cytosol] + Phosphatidylethanolamine (ditetradec-7-enoyl, n-C14:1) [cytosol] → ADP [cytosol] + H+ [cytosol] + Phosphatidylethanolamine (ditetradec-7-enoyl, n-C14:1) [extracellular space] + Phosphate [cytosol]
   Genes: SS50377_12779-t26_1-p1 or SS50377_13245-t26_1-p1 or SS50377_16376-t26_1-p1 or SS50377_19035-t26_1-p1

82. Phosphatidylglycerol transport via ABC system (n-C16:1, periplasm) (PG161abcppc)
   ATP [cytosol] + H2O [cytosol] + Phosphatidylglycerol (dihexadec-9-enoyl, n-C16:1) [cytosol] → ADP [cytosol] + H+ [cytosol] + Phosphatidylglycerol (dihexadec-9-enoyl, n-C16:1) [extracellular space] + Phosphate [cytosol]
   Genes: SS50377_12779-t26_1-p1 or SS50377_13245-t26_1-p1 or SS50377_16376-t26_1-p1 or SS50377_19035-t26_1-p1

83. Phosphatidylethanolamine transport via ABC system (n-C12:0, periplasm) (PE120abcppc)
   ATP [cytosol] + H2O [cytosol] + Phosphatidylethanolamine (didodecanoyl, n-C12:0) [cytosol] → ADP [cytosol] + H+ [cytosol] + Phosphatidylethanolamine (didodecanoyl, n-C12:0) [extracellular space] + Phosphate [cytosol]
   Genes: SS50377_12779-t26_1-p1 or SS50377_13245-t26_1-p1 or SS50377_16376-t26_1-p1 or SS50377_19035-t26_1-p1

84. Phosphatidylglycerophosphate transport via ABC system (n-C16:0, periplasm) (PGP160abcppc)
   ATP [cytosol] + H2O [cytosol] + Phosphatidylglycerophosphate (dihexadecanoyl, n-C16:0) [cytosol] → ADP [cytosol] + H+ [cytosol] + Phosphatidylglycerophosphate (dihexadecanoyl, n-C16:0) [extracellular space] + Phosphate [cytosol]
   Genes: SS50377_12779-t26_1-p1 or SS50377_13245-t26_1-p1 or SS50377_16376-t26_1-p1 or SS50377_19035-t26_1-p1

85. Phosphatidylethanolamine transport via ABC system (n-C18:0, periplasm) (PE180abcppc)
   ATP [cytosol] + H2O [cytosol] + Phosphatidylethanolamine (dioctadecanoyl, n-C18:0) [cytosol] → ADP [cytosol] + H+ [cytosol] + Phosphatidylethanolamine (dioctadecanoyl, n-C18:0) [extracellular space] + Phosphate [cytosol]
   Genes: SS50377_12779-t26_1-p1 or SS50377_13245-t26_1-p1 or SS50377_16376-t26_1-p1 or SS50377_19035-t26_1-p1

86. Phosphatidylglycerophosphate transport via ABC system (n-C18:1, periplasm) (PGP181abcppc)
   ATP [cytosol] + H2O [cytosol] + Phosphatidylglycerophosphate (dioctadec-11-enoyl, n-C18:1) [cytosol] → ADP [cytosol] + H+ [cytosol] + Phosphatidylglycerophosphate (dioctadec-11-enoyl, n-C18:1) [extracellular space] + Phosphate [cytosol]
   Genes: SS50377_12779-t26_1-p1 or SS50377_13245-t26_1-p1 or SS50377_16376-t26_1-p1 or SS50377_19035-t26_1-p1

87. Phosphatidylethanolamine transport via ABC system (n-C18:1, periplasm) (PE181abcppc)
   ATP [cytosol] + H2O [cytosol] + Phosphatidylethanolamine (dioctadec-11-enoyl, n-C18:1) [cytosol] → ADP [cytosol] + H+ [cytosol] + Phosphatidylethanolamine (dioctadec-11-enoyl, n-C18:1) [extracellular space] + Phosphate [cytosol]
   Genes: SS50377_12779-t26_1-p1 or SS50377_13245-t26_1-p1 or SS50377_16376-t26_1-p1 or SS50377_19035-t26_1-p1

88. Phosphatidylglycerol transport via ABC system (n-C14:1, periplasm) (PG141abcppc)
   ATP [cytosol] + H2O [cytosol] + Phosphatidylglycerol (ditetradec-7-enoyl, n-C14:1) [cytosol] → ADP [cytosol] + H+ [cytosol] + Phosphatidylglycerol (ditetradec-7-enoyl, n-C14:1) [extracellular space] + Phosphate [cytosol]
   Genes: SS50377_12779-t26_1-p1 or SS50377_13245-t26_1-p1 or SS50377_16376-t26_1-p1 or SS50377_19035-t26_1-p1

89. Phosphatidylglycerol transport via ABC system (n-C18:0, periplasm) (PG180abcppc)
   ATP [cytosol] + H2O [cytosol] + Phosphatidylglycerol (dioctadecanoyl, n-C18:0) [cytosol] → ADP [cytosol] + H+ [cytosol] + Phosphatidylglycerol (dioctadecanoyl, n-C18:0) [extracellular space] + Phosphate [cytosol]
   Genes: SS50377_12779-t26_1-p1 or SS50377_13245-t26_1-p1 or SS50377_16376-t26_1-p1 or SS50377_19035-t26_1-p1

90. D-alanyl-D-alanine (DalaDala) transport via ABC system (periplasm) (ALAALAabcppc)
   D-Alanyl-D-alanine [extracellular space] + ATP [cytosol] + H2O [cytosol] → ADP [cytosol] + D-Alanyl-D-alanine [cytosol] + H+ [cytosol] + Phosphate [cytosol]
   Genes: SS50377_10573-t26_1-p1

91. Phosphatidylglycerophosphate transport via ABC system (n-C14:0, periplasm) (PGP140abcppc)
   ATP [cytosol] + H2O [cytosol] + Phosphatidylglycerophosphate (ditetradecanoyl, n-C14:0) [cytosol] → ADP [cytosol] + H+ [cytosol] + Phosphatidylglycerophosphate (ditetradecanoyl, n-C14:0) [extracellular space] + Phosphate [cytosol]
   Genes: SS50377_12779-t26_1-p1 or SS50377_13245-t26_1-p1 or SS50377_16376-t26_1-p1 or SS50377_19035-t26_1-p1

92. Arabinose modified core oligosaccharide lipid A transport via ABC system (periplasm to extracellular) (ACOLIPAabctexc)
   4-Amino-4-deoxy-L-arabinose modified core oligosaccharide lipid A [extracellular space] + ATP [cytosol] + H2O [cytosol] → 4-Amino-4-deoxy-L-arabinose modified core oligosaccharide lipid A [cytosol] + ADP [cytosol] + H+ [cytosol] + Phosphate [cytosol]
   Genes: SS50377_14480-t26_1-p1

93. G. metallireducens core lipid A transport via ABC system (periplasm to extracellular) (GM1LIPAabctexc)
   ATP [cytosol] + 4-Amino-4-deoxy-L-arabinose modified core oligosaccharide lipid A (G. metallireducens, variant 1) [extracellular space] + H2O [cytosol] → ADP [cytosol] + 4-Amino-4-deoxy-L-arabinose modified core oligosaccharide lipid A (G. metallireducens, variant 1) [cytosol] + H+ [cytosol] + Phosphate [cytosol]
   Genes: SS50377_14480-t26_1-p1

94. G. metallireducens core lipid A transport via ABC system (periplasm to extracellular) (GM2LIPAabctexc)
   ATP [cytosol] + 4-Amino-4-deoxy-L-arabinose modified core oligosaccharide lipid A (G. metallireducens, variant 2) [extracellular space] + H2O [cytosol] → ADP [cytosol] + 4-Amino-4-deoxy-L-arabinose modified core oligosaccharide lipid A (G. metallireducens, variant 2) [cytosol] + H+ [cytosol] + Phosphate [cytosol]
   Genes: SS50377_14480-t26_1-p1

95. Enterobacterial common antigen (x4) core oligosaccharide lipid A transport via ABC system (periplasm to extracellular) (ECA4COLIPAabctexc)
   ATP [cytosol] + (enterobacterial common antigen)x4 core oligosaccharide lipid A [extracellular space] + H2O [cytosol] → ADP [cytosol] + (enterobacterial common antigen)x4 core oligosaccharide lipid A [cytosol] + H+ [cytosol] + Phosphate [cytosol]
   Genes: SS50377_14480-t26_1-p1

96. D-carnitine transport via ABC system (periplasm) (CRNDabcppc)
   ATP [cytosol] + D-Carnitine [extracellular space] + H2O [cytosol] → ADP [cytosol] + D-Carnitine [cytosol] + H+ [cytosol] + Phosphate [cytosol]
   Genes: SS50377_11567-t26_1-p1 or SS50377_14356-t26_1-p1

97. Chromate transport via ABC system (periplasm) (CRO4abcppc)
   ATP [cytosol] + Chromate [extracellular space] + H2O [cytosol] → ADP [cytosol] + Chromate [cytosol] + H+ [cytosol] + Phosphate [cytosol]
   Genes: SS50377_11567-t26_1-p1

98. Ethanesulfonate transport via ABC system (periplasm) (ETHSO3abcppc)
   ATP [cytosol] + Ethanesulfonate [extracellular space] + H2O [cytosol] → ADP [cytosol] + Ethanesulfonate [cytosol] + H+ [cytosol] + Phosphate [cytosol]
   Genes: SS50377_16526-t26_1-p1

99. Fatty-acid-CoA ligase (dodecanoate transport via vectoral Co-A coupling) (FACOAL120t2ppc)
   ATP [cytosol] + CoA [cytosol] + Dodecanoate (n-C12:0) [extracellular space] + H+ [extracellular space] → AMP [cytosol] + Dodecanoyl-CoA (n-C12:0CoA) [cytosol] + H+ [cytosol] + Diphosphate [cytosol]
   Genes: SS50377_14794-t26_1-p1 or SS50377_17330-t26_1-p1 or SS50377_17341-t26_1-p1

100. Phosphatidate transport via ABC system (n-C14:1, periplasm) (PA141abcppc)
   ATP [cytosol] + H2O [cytosol] + 1,2-ditetradec-7-enoyl-sn-glycerol 3-phosphate [cytosol] → ADP [cytosol] + H+ [cytosol] + 1,2-ditetradec-7-enoyl-sn-glycerol 3-phosphate [extracellular space] + Phosphate [cytosol]
   Genes: SS50377_12779-t26_1-p1 or SS50377_13245-t26_1-p1 or SS50377_16376-t26_1-p1 or SS50377_19035-t26_1-p1

101. Isethionate transport via ABC system (periplasm) (ISETACabcppc)
   ATP [cytosol] + H2O [cytosol] + Isethionic acid [extracellular space] → ADP [cytosol] + H+ [cytosol] + Isethionic acid [cytosol] + Phosphate [cytosol]
   Genes: SS50377_16526-t26_1-p1 or SS50377_ja008-t26_1-p1

102. Fatty-acid-CoA ligase (octanoate transport via vectoral Co-A coupling) (FACOAL80t2ppc)
   ATP [cytosol] + CoA [cytosol] + H+ [extracellular space] + Octanoate (n-C8:0) [extracellular space] → AMP [cytosol] + H+ [cytosol] + Octanoyl-CoA (n-C8:0CoA) [cytosol] + Diphosphate [cytosol]
   Genes: SS50377_14794-t26_1-p1 or SS50377_17330-t26_1-p1 or SS50377_17341-t26_1-p1

103. Phosphatidylserine transport via ABC system (n-C12:0, periplasm) (PS120abcppc)
   ATP [cytosol] + H2O [cytosol] + Phosphatidylserine (didodecanoyl, n-C12:0) [cytosol] → ADP [cytosol] + H+ [cytosol] + Phosphate [cytosol] + Phosphatidylserine (didodecanoyl, n-C12:0) [extracellular space]
   Genes: SS50377_16376-t26_1-p1

104. Geobacter metallireucens modelified lipid A transport via ABC system (periplasm) (GM1LIPAabcppc)
   ATP [cytosol] + H2O [cytosol] + Heptosyl-glucosyl-heptosyl-heptosyl-kdo2-lipidA [cytosol] → ADP [cytosol] + H+ [cytosol] + Heptosyl-glucosyl-heptosyl-heptosyl-kdo2-lipidA [extracellular space] + Phosphate [cytosol]
   Genes: SS50377_16376-t26_1-p1

105. Phosphatidylserine transport via ABC system (n-C16:0, periplasm) (PS160abcppc)
   ATP [cytosol] + H2O [cytosol] + Phosphatidylserine (dihexadecanoyl, n-C16:0) [cytosol] → ADP [cytosol] + H+ [cytosol] + Phosphate [cytosol] + Phosphatidylserine (dihexadecanoyl, n-C16:0) [extracellular space]
   Genes: SS50377_16376-t26_1-p1

106. Geobacter metallireucens modelified lipid A transport via ABC system (periplasm) (GM2LIPAabcppc)
   ATP [cytosol] + H2O [cytosol] + Heptosyl-glucosyl-heptosyl-heptosyl-kdo2-lipidA (glucosediamine) [cytosol] → ADP [cytosol] + H+ [cytosol] + Heptosyl-glucosyl-heptosyl-heptosyl-kdo2-lipidA (glucosediamine) [extracellular space] + Phosphate [cytosol]
   Genes: SS50377_16376-t26_1-p1

107. Butanesulfonate transport via ABC system (periplasm) (BUTSO3abcppc)
   ATP [cytosol] + Butanesulfonate [extracellular space] + H2O [cytosol] → ADP [cytosol] + Butanesulfonate [cytosol] + H+ [cytosol] + Phosphate [cytosol]
   Genes: SS50377_16526-t26_1-p1 or SS50377_ja008-t26_1-p1

108. Iron transport from ferric-dicitrate via ABC system (periplasm) (FE3DCITabcppc)
   ATP [cytosol] + Fe(III)dicitrate [extracellular space] + H2O [cytosol] → ADP [cytosol] + 2 Citrate [cytosol] + Iron (Fe3+) [cytosol] + H+ [cytosol] + Phosphate [cytosol]
   Genes: SS50377_16543-t26_1-p1

109. Tungstate transport via ABC system (periplasm) (TUNGSabcppc)
   ATP [cytosol] + H2O [cytosol] + Tungstate [extracellular space] → ADP [cytosol] + H+ [cytosol] + Phosphate [cytosol] + Tungstate [cytosol]
   Genes: SS50377_11567-t26_1-p1

110. Salmochelin S4 transport via ABC system periplasm (SALCHS4abcppc)
   ATP [cytosol] + H2O [cytosol] + Salmochelin-S4 [cytosol] → ADP [cytosol] + H+ [cytosol] + Phosphate [cytosol] + Salmochelin-S4 [extracellular space]
   Genes: SS50377_12779-t26_1-p1

111. Sulfoacetate transport via ABC system (periplasm) (SULFACabcppc)
   ATP [cytosol] + H2O [cytosol] + Sulfoacetate [extracellular space] → ADP [cytosol] + H+ [cytosol] + Phosphate [cytosol] + Sulfoacetate [cytosol]
   Genes: SS50377_16526-t26_1-p1

112. Core oligosaccharide lipid A diphosphate transport via ABC system (periplasm to extracellular) (COLIPAPabctexc)
   ATP [cytosol] + Core oligosaccharide lipid A diphosphate [extracellular space] + H2O [cytosol] → ADP [cytosol] + Core oligosaccharide lipid A diphosphate [cytosol] + H+ [cytosol] + Phosphate [cytosol]
   Genes: SS50377_14480-t26_1-p1

113. Phosphoethanolamine lipid A transport via ABC system (periplasm to extracellular) (ENLIPAabctexc)
   ATP [cytosol] + Phosphoethanolamine KDO(2)-lipid (A) [extracellular space] + H2O [cytosol] → ADP [cytosol] + Phosphoethanolamine KDO(2)-lipid (A) [cytosol] + H+ [cytosol] + Phosphate [cytosol]
   Genes: SS50377_14480-t26_1-p1

114. Phosphatidate transport via ABC system (n-C12:0, periplasm) (PA120abcppc)
   ATP [cytosol] + H2O [cytosol] + 1,2-didodecanoyl-sn-glycerol 3-phosphate [cytosol] → ADP [cytosol] + H+ [cytosol] + 1,2-didodecanoyl-sn-glycerol 3-phosphate [extracellular space] + Phosphate [cytosol]
   Genes: SS50377_12779-t26_1-p1 or SS50377_13245-t26_1-p1 or SS50377_16376-t26_1-p1 or SS50377_19035-t26_1-p1

115. Phosphatidylserine transport via ABC system (n-C18:1, periplasm) (PS181abcppc)
   ATP [cytosol] + H2O [cytosol] + Phosphatidylserine (dioctadec-11-enoyl, n-C18:1) [cytosol] → ADP [cytosol] + H+ [cytosol] + Phosphate [cytosol] + Phosphatidylserine (dioctadec-11-enoyl, n-C18:1) [extracellular space]
   Genes: SS50377_16376-t26_1-p1

116. Phosphatidate transport via ABC system (n-C14:0, periplasm) (PA140abcppc)
   ATP [cytosol] + H2O [cytosol] + 1,2-ditetradecanoyl-sn-glycerol 3-phosphate [cytosol] → ADP [cytosol] + H+ [cytosol] + 1,2-ditetradecanoyl-sn-glycerol 3-phosphate [extracellular space] + Phosphate [cytosol]
   Genes: SS50377_12779-t26_1-p1 or SS50377_13245-t26_1-p1 or SS50377_16376-t26_1-p1 or SS50377_19035-t26_1-p1

117. Fatty-acid-CoA ligase (tetradecanoate transport via vectoral Co-A coupling) (FACOAL140t2ppc)
   ATP [cytosol] + CoA [cytosol] + H+ [extracellular space] + Tetradecanoate (n-C14:0) [extracellular space] → AMP [cytosol] + H+ [cytosol] + Diphosphate [cytosol] + Tetradecanoyl-CoA (n-C14:0CoA) [cytosol]
   Genes: SS50377_14794-t26_1-p1 or SS50377_17330-t26_1-p1 or SS50377_17341-t26_1-p1

118. Fatty-acid-CoA ligase (tetradecenoate transport via vectoral Co-A coupling) (FACOAL141t2ppc)
   ATP [cytosol] + CoA [cytosol] + H+ [extracellular space] + Tetradecenoate (n-C14:1) [extracellular space] → AMP [cytosol] + H+ [cytosol] + Diphosphate [cytosol] + Tetradecenoyl-CoA (n-C14:1CoA) [cytosol]
   Genes: SS50377_14794-t26_1-p1 or SS50377_17341-t26_1-p1

119. Fatty-acid-CoA ligase (hexadecanoate transport via vectoral Co-A coupling) (FACOAL160t2ppc)
   ATP [cytosol] + CoA [cytosol] + H+ [extracellular space] + Hexadecanoate (n-C16:0) [extracellular space] → AMP [cytosol] + H+ [cytosol] + Palmitoyl-CoA (n-C16:0CoA) [cytosol] + Diphosphate [cytosol]
   Genes: SS50377_14794-t26_1-p1 or SS50377_17330-t26_1-p1 or SS50377_17341-t26_1-p1

120. Fatty-acid-CoA ligase (octadecenoate transport via vectoral Co-A coupling) (FACOAL181t2ppc)
   ATP [cytosol] + CoA [cytosol] + H+ [extracellular space] + Octadecenoate (n-C18:1) [extracellular space] → AMP [cytosol] + H+ [cytosol] + Octadecenoyl-CoA (n-C18:1CoA) [cytosol] + Diphosphate [cytosol]
   Genes: SS50377_14794-t26_1-p1 or SS50377_17341-t26_1-p1

121. Fatty-acid-CoA ligase (hexanoate transport via vectoral Co-A coupling) (FACOAL60t2ppc)
   ATP [cytosol] + CoA [cytosol] + H+ [extracellular space] + Hexanoate (n-C6:0) [extracellular space] → AMP [cytosol] + H+ [cytosol] + Hexanoyl-CoA (n-C6:0CoA) [cytosol] + Diphosphate [cytosol]
   Genes: SS50377_14794-t26_1-p1 or SS50377_17330-t26_1-p1 or SS50377_17341-t26_1-p1

122. Fatty-acid-CoA ligase (decanoate transport via vectoral Co-A coupling) (FACOAL100t2ppc)
   ATP [cytosol] + CoA [cytosol] + Decanoate (n-C10:0) [extracellular space] + H+ [extracellular space] → AMP [cytosol] + Decanoyl-CoA (n-C10:0CoA) [cytosol] + H+ [cytosol] + Diphosphate [cytosol]
   Genes: SS50377_14794-t26_1-p1 or SS50377_17330-t26_1-p1 or SS50377_17341-t26_1-p1

123. Fatty-acid-CoA ligase (hexadecenoate transport via vectoral Co-A coupling) (FACOAL161t2ppc)
   ATP [cytosol] + CoA [cytosol] + H+ [extracellular space] + Hexadecenoate (n-C16:1) [extracellular space] → AMP [cytosol] + H+ [cytosol] + Hexadecenoyl-CoA (n-C16:1CoA) [cytosol] + Diphosphate [cytosol]
   Genes: SS50377_14794-t26_1-p1 or SS50377_17341-t26_1-p1

124. Fatty-acid-CoA ligase (octadecanoate transport via vectoral Co-A coupling) (FACOAL180t2ppc)
   ATP [cytosol] + CoA [cytosol] + H+ [extracellular space] + Octadecanoate (n-C18:0) [extracellular space] → AMP [cytosol] + H+ [cytosol] + Diphosphate [cytosol] + Stearoyl-CoA (n-C18:0CoA) [cytosol]
   Genes: SS50377_14794-t26_1-p1 or SS50377_17341-t26_1-p1

125. Enterochelin transport2 via ABC system periplasm (FEENTER2tppc)
   ATP [cytosol] + Enterochelin [cytosol] + H2O [cytosol] → ADP [cytosol] + Enterochelin [extracellular space] + H+ [cytosol] + Phosphate [cytosol]
   Genes: SS50377_12779-t26_1-p1

126. Protein_t
   protein [cytosol] → protein [extracellular]

127. Acetoin transport via ABC system (ACTNabc)
   R Acetoin [extracellular space] + ATP [cytosol] + H2O [cytosol] → R Acetoin [cytosol] + ADP [cytosol] + H+ [cytosol] + Phosphate [cytosol]
   Genes: SS50377_11567-t26_1-p1 and SS50377_14480-t26_1-p1

128. Acetoin efflux  via ABC system (ACTNabc1)
   R Acetoin [cytosol] + ATP [cytosol] + H2O [cytosol] → R Acetoin [extracellular space] + ADP [cytosol] + H+ [cytosol] + Phosphate [cytosol]
   Genes: SS50377_11567-t26_1-p1 and SS50377_14480-t26_1-p1

129. D ribose transport out via ABC system (RIBabc1)
   ATP [cytosol] + H2O [cytosol] + D-Ribose [cytosol] → ADP [cytosol] + H+ [cytosol] + Phosphate [cytosol] + D-Ribose [extracellular space]
   Genes: SS50377_11419-t26_1-p1

130. D-ribose transport via ABC system (RIBabc), EC 3.6.3.17
   ATP [cytosol] + H2O [cytosol] + D-Ribose [extracellular space] → ADP [cytosol] + H+ [cytosol] + Phosphate [cytosol] + D-Ribose [cytosol]
   Genes: (SS50377_17655-t26_1-p1 and SS50377_17655-t26_1-p1) or SS50377_11419-t26_1-p1 or SS50377_14356-t26_1-p1

131. Copper export via ATPase (Cut1), EC 3.6.3.4
   ATP [cytosol] + Copper [cytosol] + H2O [cytosol] → ADP [cytosol] + Copper [extracellular space] + H+ [cytosol] + Phosphate [cytosol]

132. Copper transport via ABC system (Cuabc), EC 3.6.3.4
   ATP [cytosol] + Copper [extracellular space] + H2O [cytosol] → ADP [cytosol] + Copper [cytosol] + H+ [cytosol] + Phosphate [cytosol]

133. KDO(2)-lipid IV A transport via ABC system (periplasm) (K2L4Aabcppc)
   ATP [cytosol] + H2O [cytosol] + KDO(2)-lipid IV(A) [cytosol] → ADP [cytosol] + H+ [cytosol] + KDO(2)-lipid IV(A) [extracellular space] + Phosphate [cytosol]
   Genes: SS50377_12779-t26_1-p1 or SS50377_13245-t26_1-p1 or SS50377_16376-t26_1-p1 or SS50377_19035-t26_1-p1

134. KDO(2)-lipid IV A transport via ABC system (periplasm to extracellular) (K2L4Aabctexc)
   ATP [cytosol] + H2O [cytosol] + KDO(2)-lipid IV(A) [extracellular space] → ADP [cytosol] + H+ [cytosol] + KDO(2)-lipid IV(A) [cytosol] + Phosphate [cytosol]
   Genes: SS50377_14480-t26_1-p1

135. Lipid A transport via ABC system (periplasm to extracellular) (LIPAabctexc)
   ATP [cytosol] + H2O [cytosol] + KDO(2)-lipid (A) [extracellular space] → ADP [cytosol] + H+ [cytosol] + KDO(2)-lipid (A) [cytosol] + Phosphate [cytosol]
   Genes: SS50377_14480-t26_1-p1

136. Lipid A transport via ABC system (periplasm) (LIPAabcppc)
   ATP [cytosol] + H2O [cytosol] + KDO(2)-lipid (A) [cytosol] → ADP [cytosol] + H+ [cytosol] + KDO(2)-lipid (A) [extracellular space] + Phosphate [cytosol]
   Genes: SS50377_12779-t26_1-p1 or SS50377_13245-t26_1-p1 or SS50377_16376-t26_1-p1 or SS50377_19035-t26_1-p1

137. Lipid (cold) A transport via ABC system (periplasm) (LIPACabcppc)
   ATP [cytosol] + H2O [cytosol] + Cold adapted KDO(2)-lipid (A) [cytosol] → ADP [cytosol] + H+ [cytosol] + Cold adapted KDO(2)-lipid (A) [extracellular space] + Phosphate [cytosol]
   Genes: SS50377_12779-t26_1-p1 or SS50377_13245-t26_1-p1 or SS50377_16376-t26_1-p1 or SS50377_19035-t26_1-p1

138. Cold lipid A transport via ABC system (periplasm to extracellular) (CLIPAabctexc)
   ATP [cytosol] + H2O [cytosol] + Cold adapted KDO(2)-lipid (A) [extracellular space] → ADP [cytosol] + H+ [cytosol] + Cold adapted KDO(2)-lipid (A) [cytosol] + Phosphate [cytosol]
   Genes: SS50377_14480-t26_1-p1

139. Core oligosaccharide lipid A transport via ABC system (periplasm) (COLIPAabcppc)
   ATP [cytosol] + Core oligosaccharide lipid A [cytosol] + H2O [cytosol] → ADP [cytosol] + Core oligosaccharide lipid A [extracellular space] + H+ [cytosol] + Phosphate [cytosol]
   Genes: SS50377_12779-t26_1-p1 or SS50377_13245-t26_1-p1 or SS50377_16376-t26_1-p1 or SS50377_19035-t26_1-p1

140. Core oligosaccharide lipid A transport via ABC system (periplasm to extracellular) (COLIPAabctexc)
   ATP [cytosol] + Core oligosaccharide lipid A [extracellular space] + H2O [cytosol] → ADP [cytosol] + Core oligosaccharide lipid A [cytosol] + H+ [cytosol] + Phosphate [cytosol]
   Genes: SS50377_14480-t26_1-p1